Methane metabolism in an organism or community that the file does not name
Subsystem of tyellowstonii (SophiaSantos/DesignOptimizationMicrobialCommunities), a genome-scale metabolic model of an organism or community that the file does not name. It holds 4 reactions.
The model file names no subsystems; reactions are grouped by the subsystem or pathway that their identifiers have in BiGG, VMH, KEGG or MetaCyc, so a group may be only a fragment of its pathway.

1. Methanol + NAD+ <=> Formaldehyde + NADH + H+ (R00605__cytop)
   Methanol + NAD+ <-> Formaldehyde + NADH + H+  (cytoplasmic)

2. D-Fructose 1,6-bisphosphate <=> Glycerone phosphate + D-Glyceraldehyde 3-phosphate (R01068__cytop)
   D-Fructose 1,6-bisphosphate <-> D-Glyceraldehyde 3-phosphate + Glycerone phosphate  (cytoplasmic)

3. ATP + D-Fructose 6-phosphate <=> ADP + D-Fructose 1,6-bisphosphate (R00756__cytop)
   ATP + D-Fructose 6-phosphate <-> ADP + D-Fructose 1,6-bisphosphate  (cytoplasmic)

4. D-Fructose 1,6-bisphosphate + H2O <=> D-Fructose 6-phosphate + Orthophosphate (R00762__cytop)
   D-Fructose 1,6-bisphosphate + H2O <-> Orthophosphate + D-Fructose 6-phosphate  (cytoplasmic)